# Cardiolipin Biosynthesis CL(18:4(6Z,9Z,12Z,15Z)/18:4(6Z,9Z,12Z,15Z)/18:1(9Z)/18:4(6Z,9Z,12Z,15Z)) (SMP0220084)

Organism: Homo sapiens
Category: Metabolite Pathway / Metabolic

## Summary
Cardiolipin (CL) is an important component of the inner mitochondrial membrane where it constitutes about 20% of the total lipid composition. It is essential for the optimal function of numerous enzymes that are involved in mitochondrial energy metabolism (Wikipedia). Cardiolipin biosynthesis occurs mainly in the mitochondria, but there also exists an alternative synthesis route for CDP-diacylglycerol that takes place in the endoplasmic reticulum. This second route may supplement this pathway. All membrane-localized enzymes are coloured dark green in the image. First, dihydroxyacetone phosphate (or glycerone phosphate) from glycolysis is used by the cytosolic enzyme glycerol-3-phosphate dehydrogenase [NAD(+)] to synthesize sn-glycerol 3-phosphate. Second, the mitochondrial outer membrane enzyme glycerol-3-phosphate acyltransferase esterifies an acyl-group to the sn-1 position of sn-glycerol 3-phosphate to form 1-acyl-sn-glycerol 3-phosphate (lysophosphatidic acid or LPA). Third, the enzyme 1-acyl-sn-glycerol-3-phosphate acyltransferase converts LPA into phosphatidic acid (PA or 1,2-diacyl-sn-glycerol 3-phosphate) by esterifying an acyl-group to the sn-2 position of the glycerol backbone. PA is then transferred to the inner mitochondrial membrane to continue cardiolipin synthesis. Fourth, magnesium-dependent phosphatidate cytidylyltransferase catalyzes the conversion of PA into CDP-diacylglycerol. Fifth, CDP-diacylglycerol--glycerol-3-phosphate 3-phosphatidyltransferase synthesizes phosphatidylglycerophosphate (PGP). Sixth, phosphatidylglycerophosphatase and protein-tyrosine phosphatase dephosphorylates PGP to form phosphatidylglycerol (PG). Last, cardiolipin synthase catalyzes the synthesis of cardiolipin by transferring a phosphatidyl group from a second CDP-diacylglycerol to PG. It requires a divalent metal cation cofactor.

## Reactions among these elements
1. Dihydroxyacetone phosphate + NADH => Glycerol 3-phosphate + NAD; catalysed by Glycerol-3-phosphate dehydrogenase [NAD(+)], cytoplasmic (GPD1)
2. Stearidonoyl-CoA + Glycerol 3-phosphate => Coenzyme A + LysoPA(18:4(6Z,9Z,12Z,15Z)/0:0); catalysed by Glycerol-3-phosphate acyltransferase (GPAM)
3. LysoPA(18:4(6Z,9Z,12Z,15Z)/0:0) + Stearidonoyl-CoA => Coenzyme A + PA(18:4(6Z,9Z,12Z,15Z)/18:4(6Z,9Z,12Z,15Z)); catalysed by 1-Acyl-sn-glycerol-3-phosphate acyltransferase epsilon

## Proteins
Glycerol-3-phosphate dehydrogenase [NAD(+)], cytoplasmic (GPD1, P21695); 1-Acyl-sn-glycerol-3-phosphate acyltransferase epsilon (AGPAT5, Q9NUQ2); Phosphatidate cytidylyltransferase 2 (CDS2, O95674); CDP-diacylglycerol--glycerol-3-phosphate 3-phosphatidyltransferase, mitochondrial (PGS1, Q32NB8); Phosphatidylglycerophosphatase and protein-tyrosine phosphatase 1 (PTPMT1, Q8WUK0); Cardiolipin synthase (CRLS1, Q9UJA2); Glycerol-3-phosphate acyltransferase

## Genes in the diagram
GPAM

## Metabolites
Coenzyme A; Cytidine monophosphate; Cytidine triphosphate; Dihydroxyacetone phosphate; Glycerol 3-phosphate; Hydrogen Ion; LysoPA(18:4(6Z,9Z,12Z,15Z)/0:0); NAD; NADH; PA(18:4(6Z,9Z,12Z,15Z)/18:4(6Z,9Z,12Z,15Z)); PG(16:0/16:0); Phosphate; Pyrophosphate; Stearidonoyl-CoA; Water

## References
PMID 16678169, PMID 21173190, PMID 22409430, PMID 18238778, PMID 16460752, PMID 24549054, PMID 7772607, PMID 14702039, PMID 17974005